Gut microbiome atlas model msp_0800: Galactose metabolism
Organism: Eggerthella sp. 51 9 & CAG:209 (metagenomic species pangenome msp_0800)
7 reactions.
The model file names no subsystems; reactions are grouped by the subsystem or pathway that their identifiers have in BiGG, VMH, KEGG or MetaCyc, so a group may be only a fragment of its pathway.

reaction | equation | compartment | EC | gene rule | PMID
rxn00214: UDPglucose 4-epimerase | UDP-glucose <=> UDP-galactose | cytosol | 5.1.3.2 | - | -
rxn00358: UDP-D-galactopyranose furanomutase | UDP-galactose <=> UDP-D-galacto-1,4-furanose | cytosol | 5.4.99.9 | - | -
rxn00575: alpha-D-Glucoside glucohydrolase | H2O + Sucrose => D-Glucose + D-Fructose | cytosol | 3.2.1.20, 3.2.1.26, 3.2.1.48 | - | -
rxn00787: D-Tagatose 1,6-bisphosphate triosephosphate lyase | D-Tagatose 1,6-biphosphate <=> Glycerone-phosphate + Glyceraldehyde3-phosphate | cytosol | 4.1.2.40 | - | -
rxn00808: ATP:D-galactose 1-phosphotransferase | ATP + Galactose => ADP + D-Galactose 1-phosphate | cytosol | 2.7.1.6 | - | -
rxn01737: Raffinose fructohydrolase | H2O + Melitose => D-Fructose + Melibiose | cytosol | 3.2.1.26 | - | -
rxn02597: Stachyose fructohydrolase | H2O + Stachyose => D-Fructose + Manninotriose | cytosol | 3.2.1.26 | - | -